Path2Models BMID000000142474: Streptomycin biosynthesis
Organism: Helicobacter pylori (strain Sat464)
2 reactions and 2 genes.
The model assigns no subsystems; reactions are grouped by the KEGG pathway of their KEGG reaction, so a group may be only a fragment of its pathway. Arrows are two-way because the pipeline did not curate directions.

1. ATP:D-glucose 6-phosphotransferase (MNXR2720_i), EC 2.7.1.1, 2.7.1.2
   H(+) + beta-D-glucose 6-phosphate(2-) + ADP <=> ATP + D-glucopyranose  (intracellular)
   Genes: HPSAT_05270

2. alpha-D-Glucose 1-phosphate 1,6-phosphomutase (MNXR53829_i), EC 5.4.2.2, 5.4.2.5
   beta-D-glucose 6-phosphate(2-) <=> alpha-D-glucose 1-phosphate(2-)  (intracellular)
   Genes: HPSAT_06165

Genes: HPSAT_05270, HPSAT_06165